One subsystem of 1262816.0 (lanl/friendlyNets), a genome-scale metabolic model of Clostridium sp. CAG:510: 9 reactions.
The model file names no subsystems; reactions are grouped by the subsystem or pathway that their identifiers have in BiGG, VMH, KEGG or MetaCyc, so a group may be only a fragment of its pathway.

reaction | equation | compartment | EC | gene rule | PMID
rxn41452_c0 | S-Adenosyl-L-methionine + Malonyl-acyl-carrierprotein- => S-Adenosyl-homocysteine + Malonyl-acp-methyl-ester | cytosol | 2.1.1.197 | - | -
3-oxo-glutaryl-[acp] methyl ester synthase | Malonyl-acp-methyl-ester + Malonyl-acyl-carrierprotein- => CO2 + ACP + 3-Ketoglutaryl-ACP-methyl-ester | cytosol | - | - | -
3-oxo-glutaryl-[acp] methyl ester reductase | 3-Ketoglutaryl-ACP-methyl-ester + NADPH + H+ => 3-Hydroxyglutaryl-ACP-methyl-ester + NADP | cytosol | 1.1.1.100 | - | -
RXN-11477 | 3-Hydroxyglutaryl-ACP-methyl-ester => H2O + Enoylglutaryl-ACP-methyl-esters | cytosol | 4.2.1.59 | - | -
RXN-11478 | Enoylglutaryl-ACP-methyl-esters + NADPH + H+ => Glutaryl-ACP-methyl-esters + NADP | cytosol | 1.3.1.10 | - | -
RXN-11479 | Malonyl-acyl-carrierprotein- + Glutaryl-ACP-methyl-esters => CO2 + ACP + 3-Ketopimeloyl-ACP-methyl-esters | cytosol | 2.3.1.41 | - | -
3-oxo-pimeloyl-[acp] methyl ester reductase | 3-Ketopimeloyl-ACP-methyl-esters + NADPH + H+ => NADP + 3-hydroxypimeloyl-ACP-methyl-esters | cytosol | 1.1.1.100 | - | -
RXN-11481 | 3-hydroxypimeloyl-ACP-methyl-esters => H2O + Enoylpimeloyl-ACP-methyl-esters | cytosol | 4.2.1.59 | - | -
RXN-11482 | Enoylpimeloyl-ACP-methyl-esters + NADPH + H+ => NADP + O-[S-(6-methoxycarbonylhexanoyl)pantetheine-4'-phosphoryl]-L-serine(1-) residue | cytosol | 1.3.1.10 | - | -

Subsystem: biotin biosynthesis I